One subsystem of AGORA2 Streptococcus mutans M230, a genome-scale metabolic model of Streptococcus mutans M230, version 2.01: 10 reactions and 1 gene.

reaction | equation | compartment | EC | gene rule | PMID
adenosylcobyric acid synthase (glutamine-hydrolysing) | Adenosyl cobyrinate diamide + 4 ATP + 4 L-glutamine + 4 H2O => adenosyl-cobyric acid + 4 ADP + 4 L-glutamate + 4 H+ + 4 phosphate | cytosol | 6.3.5.10 | 857100.3.640.peg | -
Cobinamide adenyltransferase | ATP + Cobinamide + H+ <=> Adenosyl cobinamide + triphosphate(5-) | cytosol | 2.5.1.17 | - | -
Adenosyl cobinamide kinase | Adenosyl cobinamide + ATP => Adenosyl cobinamide phosphate + ADP + H+ | cytosol | 2.7.1.156 | - | -
Adenosyl cobinamide phosphate guanyltransferase | Adenosyl cobinamide phosphate + GTP + H+ => Adenosine-GDP-cobinamide + Diphosphate | cytosol | 2.7.1.156 | - | -
Adenosylcobalamin 5-phosphate synthase | Adenosine-GDP-cobinamide + N1-(alpha-D-ribosyl)-5,6-dimethylbenzimidazole => Adenosylcobalamin + GMP + H+ | cytosol | 3.1.3.73 | - | -
protoporphyrinogen oxidase (anaerobic) | 3 Fumarate + Protoporphyrinogen IX => Protoporphyrin + 3 Succinate | cytosol | 1.3.3.4 | - | -
alpha-ribazole 5-phosphate phosphatase | N1-(5-Phospho-alpha-D-ribosyl)-5,6-dimethylbenzimidazole + H2O => phosphate + N1-(alpha-D-ribosyl)-5,6-dimethylbenzimidazole | cytosol | 3.1.3.- | - | -
uroporphyrinogen methyltransferase | 2 S-Adenosyl-L-methionine + Uroporphyrinogen III => 2 S-Adenosyl-L-homocysteine + dihydrosirohydrochlorin + H+ | cytosol | 2.1.1.107 | - | -
sirohydrochlorin dehydrogenase (NAD) | dihydrosirohydrochlorin + NAD+ => H+ + NADH + sirohydrochlorin | cytosol | 1.3.1.76, 2.1.1.107 | - | -
sirohydrochlorin ferrochelatase | Fe2+ + sirohydrochlorin => 3 H+ + Siroheme | cytosol | 2.1.1.107, 1.3.1.76, 4.99.1.4 | - | -

Subsystem: Vitamin B12 metabolism